Histidine Degradation in Sinorhizobium meliloti 1021
Subsystem of Sinorhizobium_meliloti_1021_SEED_model (yw595/SEED), a genome-scale metabolic model of Sinorhizobium meliloti 1021. It holds 5 reactions and 6 genes.

1. 4-imidazolone-5-propanoate amidohydrolase (rxn01642), EC 3.5.2.7
   H2O + 4-Imidazolone-5-propanoate => N-Formimino-L-glutamate  (cytosol)
   Genes: peg.5467

2. N-Formimino-L-glutamate iminohydrolase (rxn01640), EC 3.5.3.13
   H2O + N-Formimino-L-glutamate <=> NH3 + N-Formyl-L-glutamate  (cytosol)
   Genes: peg.3993

3. N-Formyl-L-glutamate amidohydrolase (rxn00375), EC 3.5.1.68
   H2O + N-Formyl-L-glutamate <=> L-Glutamate + Formate  (cytosol)
   Genes: peg.5465

4. 4,5-Dihydro-4-oxo-5-imidazolepropanoate hydro-lyase (rxn02085), EC 4.2.1.49
   4-Imidazolone-5-propanoate <=> H2O + Urocanate  (cytosol)
   Genes: peg.5464

5. L-Histidine ammonia-lyase (rxn00867), EC 4.3.1.3
   L-Histidine => NH3 + Urocanate  (cytosol)
   Genes: (peg.3997) or (peg.5466)

Genes: peg.5465, peg.3993, peg.5467, peg.5464, peg.3997, peg.5466